A KEGG organism pathway
Organism: Citrobacter sp. LUTT5 (Prokaryotes > Bacteria > Enterobacteria > Citrobacter)
Projected from a reference pathway through KEGG orthologs, so not all of it need apply to this organism.
Only part of this genome's gene assignments is listed here.

Reactions
- 1D-myo-Inositol 3-phosphate => myo-Inositol. 1D-myo-Inositol 3-phosphate + H2O <=> myo-Inositol + Orthophosphate (R01187, EC 3.1.3.25). Catalysed by myo-inositol-1(or 4)-monophosphatase: suhB (GUC46_06390).
- Inositol 1-phosphate => myo-Inositol. Inositol 1-phosphate + H2O <=> myo-Inositol + Orthophosphate (R01185, EC 3.1.3.25). Catalysed by myo-inositol-1(or 4)-monophosphatase: suhB.
- myo-Inositol <=> 2,4,6/3,5-Pentahydroxycyclohexanone. myo-Inositol + NAD+ <=> 2,4,6/3,5-Pentahydroxycyclohexanone + NADH + H+ (R01183, EC 1.1.1.18). Catalysed by myo-inositol 2-dehydrogenase / D-chiro-inositol 1-dehydrogenase: iolG (GUC46_05615).
- 2,4,6/3,5-Pentahydroxycyclohexanone <=> 3D-3,5/4-Trihydroxycyclohexane-1,2-dione. 2,4,6/3,5-Pentahydroxycyclohexanone <=> 3D-3,5/4-Trihydroxycyclohexane-1,2-dione + H2O (R02782, EC 4.2.1.44). Catalysed by inosose dehydratase: iolE (GUC46_05645).
- 2-Deoxy-5-keto-D-gluconic acid => 2-Deoxy-5-keto-D-gluconic acid 6-phosphate. 2-Deoxy-5-keto-D-gluconic acid + ATP <=> 2-Deoxy-5-keto-D-gluconic acid 6-phosphate + ADP (R05661, EC 2.7.1.92). Catalysed by 5-dehydro-2-deoxygluconokinase: iolC (GUC46_05640).
- 3-Oxopropanoate => Acetyl-CoA. 3-Oxopropanoate + CoA + NAD+ <=> Acetyl-CoA + CO2 + NADH + H+ (R00705, EC 1.2.1.18, 1.2.1.27). Catalysed by malonate-semialdehyde dehydrogenase (acetylating) / methylmalonate-semialdehyde dehydrogenase: mmsA (GUC46_05605).
- 3-Oxopropanoate => Acetyl-CoA. 3-Oxopropanoate + CoA + NADP+ <=> Acetyl-CoA + CO2 + NADPH + H+ (R00706, EC 1.2.1.18). Catalysed by malonate-semialdehyde dehydrogenase (acetylating) / methylmalonate-semialdehyde dehydrogenase: mmsA.
- Glycerone phosphate => D-Glyceraldehyde 3-phosphate. D-Glyceraldehyde 3-phosphate <=> Glycerone phosphate (R01015, EC 5.3.1.1). Catalysed by triosephosphate isomerase (TIM): tpiA (GUC46_22915).
- myo-Inositol 4-phosphate => myo-Inositol. myo-Inositol 4-phosphate + H2O <=> myo-Inositol + Orthophosphate (R01186, EC 3.1.3.25). Catalysed by myo-inositol-1(or 4)-monophosphatase: suhB.
- 1D-chiro-Inositol <=> 1-Keto-D-chiro-inositol. 1D-chiro-Inositol + NAD+ <=> 1-Keto-D-chiro-inositol + NADH + H+ (R09951, EC 1.1.1.369). Catalysed by myo-inositol 2-dehydrogenase / D-chiro-inositol 1-dehydrogenase: iolG.

This pathway is Inositol phosphate metabolism - Citrobacter sp. LUTT5.
KEGG pathway citr00562
Class: Metabolism > Carbohydrate metabolism
